One subsystem of SRR9219953.asm1 (Gibbons-Lab/2021_microbiome_course_data), a genome-scale metabolic model of an organism or community that the file does not name: 3 reactions and 6 genes.
The model file names no subsystems; reactions are grouped by the subsystem or pathway that their identifiers have in BiGG, VMH, KEGG or MetaCyc, so a group may be only a fragment of its pathway.

1. Dihydrofolate reductase (NAD+), EC 1.5.1.3
   7,8-Dihydrofolate + H+ + Nicotinamide adenine dinucleotide - reduced -> Nicotinamide adenine dinucleotide + 5,6,7,8-Tetrahydrofolate  (cytosol)
   Genes: k141_18_129 or k141_84_219
   KEGG R00936; MetaNetX MNXR97402

2. Glycine cleavage complex, EC 2.1.2.10
   S Aminomethyldihydrolipoylprotein CH6NS2X + 5,6,7,8-Tetrahydrofolate -> Dihydrolipolprotein H2S2X + 5,10-Methylenetetrahydrofolate + Ammonium  (cytosol)
   Genes: k141_84_276 or k141_84_278 or (k141_84_277 and k141_84_278)
   KEGG R04125; MetaNetX MNXR100068

3. FGFT_1
   N1-(5-Phospho-D-ribosyl)glycinamide + H2O + 5,10-Methenyltetrahydrofolate -> N2-Formyl-N1-(5-phospho-D-ribosyl)glycinamide + 2 H+ + 5,6,7,8-Tetrahydrofolate  (cytosol)
   Genes: k141_53_109

Genes: k141_18_129, k141_84_219, k141_53_109, k141_84_276, k141_84_278, k141_84_277

Subsystem: One carbon pool by folate